bin_13_unicycler (gzampieri/coco_paper): Xylan Metabolism
Organism: an organism or community that the file does not name
4 reactions and 2 genes.
The model file names no subsystems; reactions are grouped by the subsystem or pathway that their identifiers have in BiGG, VMH, KEGG or MetaCyc, so a group may be only a fragment of its pathway.

1. Alpha-glucuronidase, de-branching xylan
   H2O + Xylan (4 backbone units, 1 glcur side chain) <-> D-Glucuronate + Xylotetraose  (cytosol)

2. Exo-xylosidase
   3 H2O + Xylotetraose <-> 4 D-Xylose  (cytosol)
   Genes: bin_13_unicycler__7_81 or bin_13_unicycler__8_7

3. Exo-xylosidase
   2 H2O + Xylotriose <-> 3 D-Xylose  (cytosol)
   Genes: bin_13_unicycler__7_81 or bin_13_unicycler__8_7

4. Exo-xylosidase
   H2O + Xylobiose <-> 2 D-Xylose  (cytosol)
   Genes: bin_13_unicycler__7_81 or bin_13_unicycler__8_7

Genes: bin_13_unicycler__7_81, bin_13_unicycler__8_7